One subsystem of AGORA2 Acinetobacter radioresistens DSM 6976, a genome-scale metabolic model of Acinetobacter radioresistens DSM 6976, version 2.01: 5 reactions and 10 genes.

1. GTP:alpha-D-glucose-1-phosphate guanylyltransferase
   D-Glucose 1-phosphate + GTP + H+ -> GDP-glucose + Diphosphate  (cytosol)
   Genes: F939_RS08615 or WP_005025565.1

2. CDP-3,6-dideoxy-D-glucose 2-epimerase
   CDP-3,6-dideoxy-D-glucose <-> CDP-3,6-dideoxy-D-mannose  (cytosol)
   Genes: WP_005025099.1 or F939_RS07090

3. ADP:glucose-1-phosphate adenylyltransferase
   ADP + D-Glucose 1-phosphate + H+ <-> ADP alpha-D-glucoside(2-) + phosphate  (cytosol)
   Genes: WP_005027294.1

4. Glucose-1-Phosphate Thymidylyltransferase, EC 2.7.7.24
   dTTP + D-Glucose 1-phosphate + H+ -> dTDP-glucose(2-) + Diphosphate  (cytosol)
   Genes: WP_000054001.1 or F939_RS08575 or F939_RS02745

5. DTDPglucose 4, 6-Dehydratase, EC 4.2.1.46
   dTDP-glucose(2-) -> dTDP-4-dehydro-6-deoxy-alpha-D-glucose(2-) + H2O  (cytosol)
   Genes: WP_000670932.1 or F939_RS02735

Subsystem: Nucleotide sugar metabolism